DL (cumbof/muODE): glutaminyl-tRNAgln biosynthesis via transamidation
Organism: an organism or community that the file does not name
5 reactions and 3 genes.

- H2O + L-Glutamine -> L-Glutamate + NH3 in the cytosol. L-Glutamine amidohydrolase (EC 3.5.1.38, 3.5.1.1), encoded by CP102280_1_1885 or CP102280_1_1751. KEGG R00256; MetaNetX MNXR100030.
- ATP + L-Glutamate + tRNA-Glu -> PPi + H+ + AMP + L-Glutamyl-tRNA-Glu in the cytosol. L-Glutamate:tRNA(Glu) ligase (AMP-forming) (EC 6.1.1.17), encoded by CP102280_1_1191. KEGG R05578; MetaNetX MNXR100295.
- H2O + L-Asparagine -> NH3 + L-Aspartate in the cytosol. L-Asparagine amidohydrolase (EC 3.5.1.38, 3.5.1.1), encoded by CP102280_1_1885 or CP102280_1_1751. KEGG R00485; MetaNetX MNXR96056.
- L-Aspartate -> NH3 + Fumarate in the cytosol. L-Aspartate ammonia-lyase (EC 3.5.1.38, 3.5.1.1), encoded by CP102280_1_1885 or CP102280_1_1751. KEGG R00490; MetaNetX MNXR96099.
- H2O + D-Glutamine -> NH3 + D-Glutamate in the cytosol. D-Glutamine amidohydrolase (EC 3.5.1.38, 3.5.1.1), encoded by CP102280_1_1885 or CP102280_1_1751. KEGG R01579; MetaNetX MNXR107063.

Genes: CP102280_1_1885, CP102280_1_1751, CP102280_1_1191